# Metabolic pathways - Pteropus vampyrus (large flying fox) (part 3 of 14)
KEGG pathway pvp01100
Organism: Pteropus vampyrus (large flying fox) (Eukaryotes > Animals > Mammals > Chiroptera)
Genes are placed on KEGG's reference pathway by orthology. The organism may not use every step.

GPI-anchor biosynthesis, core oligosaccharide (module M00065, complete in this genome)
Step 3: (GlcN)1 (Ino-P)1 <=> (GlcN)1 (Ino(acyl)-P)1. G00144 + Palmitoyl-CoA <=> G00145 + CoA (R05918, EC 2.3.-.-). Catalysed by glucosaminylphosphatidylinositol acyltransferase: PIGW (105305005).
Step 4: (GlcN)1 (Ino(acyl)-P)1 <=> (GlcN)1 (Ino(acyl)-P)1 (Man)1. Dolichyl phosphate D-mannose + G00145 <=> Dolichyl phosphate + G00146 (R05919, EC 2.4.1.-). Catalysed by GPI mannosyltransferase 1 subunit M: PIGM (105300721); GPI mannosyltransferase 1 subunit X: 105309734, 105310173.
Step 5: (GlcN)1 (Ino(acyl)-P)1 (Man)1 <=> (GlcN)1 (Ino(acyl)-P)1 (Man)2. G00146 + Dolichyl phosphate D-mannose <=> G13128 + Dolichyl phosphate (R12350, EC 2.4.1.-). Catalysed by GPI mannosyltransferase 2: PIGV (105290497).
Step 6: (GlcN)1 (Ino(acyl)-P)1 (Man)2 <=> (GlcN)1 (Ino(acyl)-P)1 (Man)2 (EtN)1 (P)1. G13128 + Phosphatidylethanolamine <=> G00148 + 1,2-Diacyl-sn-glycerol (R12351, EC 2.7.-.-). Catalysed by GPI ethanolamine phosphate transferase 1: PIGN (105292720).
Step 7: (GlcN)1 (Ino(acyl)-P)1 (Man)2 (EtN)1 (P)1 <=> (GlcN)1 (Ino(acyl)-P)1 (Man)3 (EtN)1 (P)1. Dolichyl phosphate D-mannose + G00148 <=> Dolichyl phosphate + G00149 (R05922, EC 2.4.1.-). Catalysed by GPI mannosyltransferase 3: PIGB (105294299).
Step 8: (GlcN)1 (Ino(acyl)-P)1 (Man)3 (EtN)1 (P)1 <=> (GlcN)1 (Ino(acyl)-P)1 (Man)3 (EtN)2 (P)2. Phosphatidylethanolamine + G00149 <=> 1,2-Diacyl-sn-glycerol + G13044 (R08107, EC 2.7.-.-). Catalysed by GPI ethanolamine phosphate transferase 2/3 subunit F: PIGF (105292921); GPI ethanolamine phosphate transferase 3 subunit O: PIGO (105306448).
Step 9: (GlcN)1 (Ino(acyl)-P)1 (Man)3 (EtN)2 (P)2 <=> (GlcN)1 (Ino(acyl)-P)1 (Man)3 (EtN)3 (P)3. Phosphatidylethanolamine + G13044 <=> 1,2-Diacyl-sn-glycerol + G13152 (R12702, EC 2.7.-.-). Catalysed by GPI ethanolamine phosphate transferase 2/3 subunit F: PIGF; ethanolamine phosphate transferase 2 subunit G: PIGG (105309869).

Gluconeogenesis, oxaloacetate => fructose-6P (module M00003, complete in this genome)
Step 1: Oxaloacetate <=> Phosphoenolpyruvate. GTP + Oxaloacetate <=> GDP + Phosphoenolpyruvate + CO2 (R00431, EC 4.1.1.32). Catalysed by phosphoenolpyruvate carboxykinase (GTP): PCK1 (105298776), PCK2 (105310334). Alternatively: ITP + Oxaloacetate <=> IDP + Phosphoenolpyruvate + CO2 (R00726, EC 4.1.1.32). Catalysed by phosphoenolpyruvate carboxykinase (GTP): PCK1, PCK2.
Step 2: Phosphoenolpyruvate <=> 2-Phospho-D-glycerate. Reaction R00658 (ENO3, ENO2, ENO1, ENO4), as in step 9 of module M00001.
Step 3: 2-Phospho-D-glycerate <=> 3-Phospho-D-glycerate. Reaction R01518 (PGAM1, PGAM2, BPGM), as in step 8 of module M00001.
Step 4: 3-Phospho-D-glycerate <=> 3-Phospho-D-glyceroyl phosphate. Reaction R01512 (PGK2, PGK1), as in step 7 of module M00001.
Step 5: 3-Phospho-D-glyceroyl phosphate <=> D-Glyceraldehyde 3-phosphate. Reaction R01061 (105294854, GAPDH, 105301553, 105306877, GAPDHS), as in step 6 of module M00001.
Step 6: D-Glyceraldehyde 3-phosphate <=> Glycerone phosphate. Reaction R01015 (TPI1), as in step 5 of module M00001.
Step 7: Glycerone phosphate + D-Glyceraldehyde 3-phosphate <=> D-Fructose 1,6-bisphosphate. Reaction R01068 (ALDOC, ALDOB, ALDOA), as in step 4 of module M00001.
Step 8: D-Fructose 1,6-bisphosphate <=> D-Fructose 6-phosphate. D-Fructose 1,6-bisphosphate + H2O <=> D-Fructose 6-phosphate + Orthophosphate (R00762, EC 3.1.3.11). Catalysed by fructose-1,6-bisphosphatase I: FBP1 (105306919), FBP2 (105306920).

N-glycan biosynthesis, complex type (module M00075, complete in this genome)
Step 1: (GlcNAc)3 (Man)5 (Asn)1 <=> (GlcNAc)3 (Man)3 (Asn)1. G00013 + 2 H2O <=> G00014 + 2 alpha-D-Mannose (R05984, EC 3.2.1.114). Catalysed by alpha-mannosidase II: MAN2A1 (105295470), MAN2A2 (105302879).
Step 2: (GlcNAc)3 (Man)3 (Asn)1 <=> (GlcNAc)4 (Man)3 (Asn)1. UDP-N-acetyl-D-glucosamine + G00014 <=> UDP + G00015 (R05985, EC 2.4.1.143). Catalysed by alpha-1,6-mannosyl-glycoprotein beta-1,2-N-acetylglucosaminyltransferase: MGAT2 (105302791).
Step 3: (GlcNAc)4 (Man)3 (Asn)1 <=> (GlcNAc)5 (Man)3 (Asn)1. UDP-N-acetyl-D-glucosamine + G00015 <=> UDP + G00019 (R05986, EC 2.4.1.144). Catalysed by beta-1,4-mannosyl-glycoprotein beta-1,4-N-acetylglucosaminyltransferase: MGAT3 (105298073).
Step 4: From the product of step 2: (GlcNAc)4 (Man)3 (Asn)1 <=> (GlcNAc)5 (Man)3 (Asn)1. UDP-N-acetyl-D-glucosamine + G00015 <=> UDP + G00020 (R05987, EC 2.4.1.145). Catalysed by alpha-1,3-mannosylglycoprotein beta-1,4-N-acetylglucosaminyltransferase A/B: MGAT4B (105299972), MGAT4D (105301569), MGAT4A (105306774).
Step 5: (GlcNAc)5 (Man)3 (Asn)1 <=> (GlcNAc)6 (Man)3 (Asn)1. UDP-N-acetyl-D-glucosamine + G00020 <=> UDP + G00021 (R05991, EC 2.4.1.155). Catalysed by alpha-1,3(6)-mannosylglycoprotein beta-1,6-N-acetyl-glucosaminyltransferase: MGAT5 (105288371); mannosyl alpha-1,6-glycoprotein beta-1,6-N-acetyl-glucosaminyltransferase, isozyme B: MGAT5B (105293440).
Step 6: (GlcNAc)6 (Man)3 (Asn)1 <=> (GlcNAc)7 (Man)3 (Asn)1. UDP-N-acetyl-D-glucosamine + G00021 <=> UDP + G00022 (R05992, EC 2.4.1.201). Catalysed by alpha-1,3-mannosylglycoprotein beta-1,4-N-acetylglucosaminyltransferase C: MGAT4C (105293222).
Step 7: From the product of step 2: (GlcNAc)4 (Man)3 (Asn)1 <=> Core fucose. GDP-L-fucose + G00015 <=> GDP + Core fucose (R05988, EC 2.4.1.68). Catalysed by glycoprotein 6-alpha-L-fucosyltransferase: FUT8 (105308330).
Step 8: Core fucose <=> (Gal)2 (GlcNAc)4 (LFuc)1 (Man)3 (Asn)1. 2 UDP-D-galactose + Core fucose <=> 2 UDP + G00017 (R05989, EC 2.4.1.38). Catalysed by beta-1,4-galactosyltransferase 1: B4GALT1 (105306412); beta-1,4-galactosyltransferase 2: B4GALT2 (105297100).
Step 9: (Gal)2 (GlcNAc)4 (LFuc)1 (Man)3 (Asn)1 <=> DS 3. 2 CMP-N-acetylneuraminate + G00017 <=> 2 CMP + DS 3 (R05990, EC 2.4.3.1). Catalysed by beta-galactoside alpha-2,6-sialyltransferase (sialyltransferase 1): ST6GAL1 (105306693).

Adenine ribonucleotide degradation, AMP => Urate (module M00958, complete in this genome)
Step 1: AMP <=> IMP. AMP + H2O <=> IMP + Ammonia (R00181, EC 3.5.4.6). Catalysed by AMP deaminase: AMPD1 (105296563), AMPD2 (105298084), AMPD3 (105303553).
Step 2: IMP <=> Inosine. IMP + H2O <=> Inosine + Orthophosphate (R01126, EC 3.1.3.5). Catalysed by 5'-nucleotidase: 105289824, NT5M (105291337), 105294543, 105309667, NT5C1A (105309742); 5'-nucleotidase: NT5E (105295305).
Step 3: From the substrate of step 1: AMP <=> Adenosine. AMP + H2O <=> Adenosine + Orthophosphate (R00183, EC 3.1.3.5). Catalysed by 5'-nucleotidase: 105289824, NT5M, 105294543, 105309667, NT5C1A; 5'-nucleotidase: NT5E.
Step 4: Adenosine <=> Inosine. Adenosine + H2O <=> Inosine + Ammonia (R01560, EC 3.5.4.4). Catalysed by adenosine deaminase: ADA (105298263); purine-nucleoside/S-methyl-5'-thioadenosine phosphorylase / adenosine deaminase: LACC1; adenosine deaminase CECR1: ADA2 (105297246).
Step 5: Inosine <=> Hypoxanthine. Inosine + Orthophosphate <=> Hypoxanthine + alpha-D-Ribose 1-phosphate (R01863, EC 2.4.2.1). Catalysed by purine-nucleoside phosphorylase: PNP (105308946); purine-nucleoside/S-methyl-5'-thioadenosine phosphorylase / adenosine deaminase: LACC1.
Step 6: Hypoxanthine <=> Xanthine. Hypoxanthine + NAD+ + H2O <=> Xanthine + NADH + H+ (R01768, EC 1.17.1.4). Catalysed by xanthine dehydrogenase/oxidase: XDH (105299158). Alternatively: Hypoxanthine + Oxygen + H2O <=> Xanthine + Hydrogen peroxide (R01769, EC 1.17.3.2). Catalysed by xanthine dehydrogenase/oxidase: XDH.
Step 7: Xanthine <=> Urate. Xanthine + NAD+ + H2O <=> Urate + NADH + H+ (R02103, EC 1.17.1.4). Catalysed by xanthine dehydrogenase/oxidase: XDH. Alternatively: Xanthine + H2O + Oxygen <=> Urate + Hydrogen peroxide (R02107, EC 1.17.3.2). Catalysed by xanthine dehydrogenase/oxidase: XDH.

Deoxyribonucleotide biosynthesis, ADP/GDP/CDP/UDP => dATP/dGTP/dCTP/dUTP (module M00053, complete in this genome)
Step 1: ADP <=> dADP. dADP + Thioredoxin disulfide + H2O <=> Thioredoxin + ADP (R02017, EC 1.17.4.1). Catalysed by ribonucleoside-diphosphate reductase subunit M1: RRM1 (105303696); ribonucleoside-diphosphate reductase subunit M2: RRM2 (105295442), RRM2B (105300863).
Step 2: dADP <=> dATP. ATP + dADP <=> ADP + dATP (R01137, EC 2.7.4.6). Catalysed by nucleoside-diphosphate kinase: 105295427, NME7 (105299833), 105302355, NME4 (105303254), NME3 (105303313); adenylate/nucleoside-diphosphate kinase: AK9 (105295241).
Step 3: New starting compound: GDP <=> dGDP. dGDP + Thioredoxin disulfide + H2O <=> GDP + Thioredoxin (R02019, EC 1.17.4.1). Catalysed by ribonucleoside-diphosphate reductase subunit M1: RRM1; ribonucleoside-diphosphate reductase subunit M2: RRM2, RRM2B.
Step 4: dGDP <=> dGTP. ATP + dGDP <=> ADP + dGTP (R01857, EC 2.7.4.6). Catalysed by nucleoside-diphosphate kinase: 105295427, NME7, 105302355, NME4, NME3; adenylate/nucleoside-diphosphate kinase: AK9.
Step 5: New starting compound: CDP <=> dCDP. dCDP + Thioredoxin disulfide + H2O <=> Thioredoxin + CDP (R02024, EC 1.17.4.1). Catalysed by ribonucleoside-diphosphate reductase subunit M1: RRM1; ribonucleoside-diphosphate reductase subunit M2: RRM2, RRM2B.
Step 6: dCDP <=> dCTP. ATP + dCDP <=> ADP + dCTP (R02326, EC 2.7.4.6). Catalysed by nucleoside-diphosphate kinase: 105295427, NME7, 105302355, NME4, NME3; adenylate/nucleoside-diphosphate kinase: AK9.
Step 7: New starting compound: UDP <=> dUDP. dUDP + Thioredoxin disulfide + H2O <=> Thioredoxin + UDP (R02018, EC 1.17.4.1). Catalysed by ribonucleoside-diphosphate reductase subunit M1: RRM1; ribonucleoside-diphosphate reductase subunit M2: RRM2, RRM2B.
Step 8: dUDP <=> dUTP. ATP + dUDP <=> ADP + dUTP (R02331, EC 2.7.4.6). Catalysed by nucleoside-diphosphate kinase: 105295427, NME7, 105302355, NME4, NME3; adenylate/nucleoside-diphosphate kinase: AK9.

Glucuronate pathway (uronate pathway) (module M00014, complete in this genome)
Step 1: UDP-glucose <=> UDP-glucuronate. UDP-glucose + H2O + 2 NAD+ <=> UDP-glucuronate + 2 NADH + 2 H+ (R00286, EC 1.1.1.22). Catalysed by UDPglucose 6-dehydrogenase: UGDH (105293865).
Step 2: UDP-glucuronate <=> beta-D-Glucuronoside. UDP-glucuronate + ROH <=> UDP + beta-D-Glucuronoside (R01383, EC 2.4.1.17). Catalysed by glucuronosyltransferase: 105292447, 105292448, 105292449, 105311385, 105311387, 105311460, 105311695.
Step 3: beta-D-Glucuronoside <=> D-Glucuronate. H2O + beta-D-Glucuronoside <=> D-Glucuronate + Alcohol (R01478, EC 3.2.1.31). Catalysed by beta-glucuronidase: GUSB (105296748), 105311411; klotho: KL (105293307).
Step 4: D-Glucuronate <=> L-Gulonate. L-Gulonate + NADP+ <=> D-Glucuronate + NADPH + H+ (R01481, EC 1.1.1.2). Catalysed by alcohol dehydrogenase (NADP+): AKR1A1 (105297132).
Step 5: L-Gulonate <=> 3-Dehydro-L-gulonate. L-Gulonate + NAD+ <=> 3-Dehydro-L-gulonate + NADH + H+ (R02640, EC 1.1.1.45). Catalysed by L-gulonate 3-dehydrogenase: CRYL1 (105292144).
Step 6: 3-Dehydro-L-gulonate <=> L-Xylulose. Reaction R01905. No gene is listed for this step.
Step 7: L-Xylulose <=> Xylitol. Xylitol + NADP+ <=> L-Xylulose + NADPH + H+ (R01904, EC 1.1.1.10). Catalysed by L-xylulose reductase: DCXR (105301132).
Step 8: Xylitol <=> D-Xylulose. Xylitol + NAD+ <=> D-Xylulose + NADH + H+ (R01896, EC 1.1.1.14). Catalysed by L-iditol 2-dehydrogenase: SORD (105288714).
Step 9: D-Xylulose <=> D-Xylulose 5-phosphate. ATP + D-Xylulose <=> ADP + D-Xylulose 5-phosphate (R01639, EC 2.7.1.17). Catalysed by xylulokinase: XYLB (105296120).

Heparan sulfate degradation (module M00078, complete in this genome)
Step 1: Heparan sulfate <=> (GlcA)2 (GlcN)1 (GlcNAc)1 (LIdoA)1 (S)4. Heparan sulfate + H2O <=> Heparan sulfate + G13034 (R07811, EC 3.2.1.166, 3.2.1.-). Catalysed by heparanase: HPSE (105289595); heparanase 2: 105304661.
Step 2: (GlcA)2 (GlcN)1 (GlcNAc)1 (LIdoA)1 (S)4 <=> (GlcA)2 (GlcN)1 (GlcNAc)1 (LIdoA)1 (S)3. G13034 + H2O <=> G13035 + Sulfate (R07812, EC 3.1.6.13). Catalysed by iduronate 2-sulfatase: IDS (105309494).
Step 3: (GlcA)2 (GlcN)1 (GlcNAc)1 (LIdoA)1 (S)3 <=> (GlcA)2 (GlcN)1 (GlcNAc)1 (S)3. G13035 + H2O <=> G13036 + L-Iduronic acid (R07813, EC 3.2.1.76). Catalysed by L-iduronidase: IDUA (105301866).
Step 4: (GlcA)2 (GlcN)1 (GlcNAc)1 (S)3 <=> (GlcA)2 (GlcN)1 (GlcNAc)1 (S)2. G13036 + H2O <=> G13037 + Sulfate (R07814, EC 3.10.1.1). Catalysed by N-sulfoglucosamine sulfohydrolase: SGSH (105305235).
Step 5: (GlcA)2 (GlcN)1 (GlcNAc)1 (S)2 <=> (GlcA)2 (GlcNAc)2 (S)2. Acetyl-CoA + G13037 <=> CoA + G13038 (R07815, EC 2.3.1.78). Catalysed by heparan-alpha-glucosaminide N-acetyltransferase: HGSNAT (105301026).
Step 6: (GlcA)2 (GlcNAc)2 (S)2 <=> (GlcA)2 (GlcNAc)1 (S)2. G13038 + H2O <=> G13039 + N-Acetyl-D-glucosamine (R07816, EC 3.2.1.50). Catalysed by alpha-N-acetylglucosaminidase: NAGLU (105306291).
Step 7: (GlcA)2 (GlcNAc)1 (S)2 <=> (GlcA)2 (GlcNAc)1 (S)1. Reaction R07817. No gene is listed for this step.
Step 8: (GlcA)2 (GlcNAc)1 (S)1 <=> (GlcA)1 (GlcNAc)1 (S)1. G13040 + H2O <=> G09660 + D-Glucuronate (R07818, EC 3.2.1.31). Catalysed by beta-glucuronidase: GUSB, 105311411.
Step 9: (GlcA)1 (GlcNAc)1 (S)1 <=> (GlcA)1 (GlcNAc)1. G09660 + H2O <=> G02632 + Sulfate (R07819, EC 3.1.6.14). Catalysed by N-acetylglucosamine-6-sulfatase: GNS (105302121).

beta-Oxidation, peroxisome, VLCFA (module M00861, complete in this genome)
Step 1: (6Z,9Z,12Z,15Z,18Z,21Z)-Tetracosahexaenoyl-CoA => (2E,6Z,9Z,12Z,15Z,18Z,21Z)-Tetracosaheptaenoyl-CoA. (6Z,9Z,12Z,15Z,18Z,21Z)-Tetracosahexaenoyl-CoA + Oxygen <=> (2E,6Z,9Z,12Z,15Z,18Z,21Z)-Tetracosaheptaenoyl-CoA + Hydrogen peroxide (R07934, EC 1.3.3.6). Catalysed by acyl-CoA oxidase: ACOX1, ACOX3.
Step 2: (2E,6Z,9Z,12Z,15Z,18Z,21Z)-Tetracosaheptaenoyl-CoA => (3R,6Z,9Z,12Z,15Z,18Z,21Z)-3-Hydroxytetracosahexaenoyl-CoA. (3R,6Z,9Z,12Z,15Z,18Z,21Z)-3-Hydroxytetracosahexaenoyl-CoA <=> (2E,6Z,9Z,12Z,15Z,18Z,21Z)-Tetracosaheptaenoyl-CoA + H2O (R07935, EC 4.2.1.119). Catalysed by (3R)-3-hydroxyacyl-CoA dehydrogenase / 3a,7a,12a-trihydroxy-5b-cholest-24-enoyl-CoA hydratase / enoyl-CoA hydratase 2: HSD17B4 (105290860).
Step 3: (3R,6Z,9Z,12Z,15Z,18Z,21Z)-3-Hydroxytetracosahexaenoyl-CoA => (6Z,9Z,12Z,15Z,18Z,21Z)-3-Oxotetracosahexaenoyl-CoA. (3R,6Z,9Z,12Z,15Z,18Z,21Z)-3-Hydroxytetracosahexaenoyl-CoA + NAD+ <=> (6Z,9Z,12Z,15Z,18Z,21Z)-3-Oxotetracosahexaenoyl-CoA + NADH + H+ (R07936, EC 1.1.1.-). Catalysed by (3R)-3-hydroxyacyl-CoA dehydrogenase / 3a,7a,12a-trihydroxy-5b-cholest-24-enoyl-CoA hydratase / enoyl-CoA hydratase 2: HSD17B4.
Step 4: (6Z,9Z,12Z,15Z,18Z,21Z)-3-Oxotetracosahexaenoyl-CoA => (4Z,7Z,10Z,13Z,16Z,19Z)-Docosahexaenoyl-CoA. (4Z,7Z,10Z,13Z,16Z,19Z)-Docosahexaenoyl-CoA + Acetyl-CoA <=> CoA + (6Z,9Z,12Z,15Z,18Z,21Z)-3-Oxotetracosahexaenoyl-CoA (R07937, EC 2.3.1.16, 2.3.1.176). Catalysed by acetyl-CoA acyltransferase 1: ACAA1; sterol carrier protein 2: SCP2 (105298974).
Step 5: New starting compound: (6Z,9Z,12Z,15Z,18Z)-Tetracosapentaenoyl-CoA => (2E,6Z,9Z,12Z,15Z,18Z)-Tetracosahexaenoyl-CoA. (6Z,9Z,12Z,15Z,18Z)-Tetracosapentaenoyl-CoA + Oxygen <=> (2E,6Z,9Z,12Z,15Z,18Z)-Tetracosahexaenoyl-CoA + Hydrogen peroxide (R07950, EC 1.3.3.6). Catalysed by acyl-CoA oxidase: ACOX1, ACOX3.
Step 6: (2E,6Z,9Z,12Z,15Z,18Z)-Tetracosahexaenoyl-CoA => (3R,6Z,9Z,12Z,15Z,18Z)-3-Hydroxytetracosapentaenoyl-CoA. (3R,6Z,9Z,12Z,15Z,18Z)-3-Hydroxytetracosapentaenoyl-CoA <=> (2E,6Z,9Z,12Z,15Z,18Z)-Tetracosahexaenoyl-CoA + H2O (R07951, EC 4.2.1.119). Catalysed by (3R)-3-hydroxyacyl-CoA dehydrogenase / 3a,7a,12a-trihydroxy-5b-cholest-24-enoyl-CoA hydratase / enoyl-CoA hydratase 2: HSD17B4.
Step 7: (3R,6Z,9Z,12Z,15Z,18Z)-3-Hydroxytetracosapentaenoyl-CoA => (6Z,9Z,12Z,15Z,18Z)-3-Oxotetracosapentaenoyl-CoA. (3R,6Z,9Z,12Z,15Z,18Z)-3-Hydroxytetracosapentaenoyl-CoA + NAD+ <=> (6Z,9Z,12Z,15Z,18Z)-3-Oxotetracosapentaenoyl-CoA + NADH + H+ (R07952, EC 1.1.1.-). Catalysed by (3R)-3-hydroxyacyl-CoA dehydrogenase / 3a,7a,12a-trihydroxy-5b-cholest-24-enoyl-CoA hydratase / enoyl-CoA hydratase 2: HSD17B4.
Step 8: (6Z,9Z,12Z,15Z,18Z)-3-Oxotetracosapentaenoyl-CoA => (4Z,7Z,10Z,13Z,16Z)-Docosapentaenoyl-CoA. (4Z,7Z,10Z,13Z,16Z)-Docosapentaenoyl-CoA + Acetyl-CoA <=> CoA + (6Z,9Z,12Z,15Z,18Z)-3-Oxotetracosapentaenoyl-CoA (R07953, EC 2.3.1.16, 2.3.1.176). Catalysed by acetyl-CoA acyltransferase 1: ACAA1; sterol carrier protein 2: SCP2.

Heme biosynthesis, animals and fungi, glycine => heme (module M00868, complete in this genome)
Step 1: Glycine <=> 5-Aminolevulinate. Succinyl-CoA + Glycine <=> 5-Aminolevulinate + CoA + CO2 (R00830, EC 2.3.1.37). Catalysed by 5-aminolevulinate synthase: ALAS1 (105295120), ALAS2 (105307787).
Step 2: 5-Aminolevulinate <=> Porphobilinogen. 2 5-Aminolevulinate <=> Porphobilinogen + 2 H2O (R00036, EC 4.2.1.24). Catalysed by porphobilinogen synthase: ALAD (105292633).
Step 3: Porphobilinogen <=> Hydroxymethylbilane. 4 Porphobilinogen + H2O <=> Hydroxymethylbilane + 4 Ammonia (R00084, EC 2.5.1.61). Catalysed by hydroxymethylbilane synthase: HMBS (105308857).
Step 4: Hydroxymethylbilane <=> Uroporphyrinogen III. Hydroxymethylbilane <=> Uroporphyrinogen III + H2O (R03165, EC 4.2.1.75). Catalysed by uroporphyrinogen-III synthase: UROS (105295702).
Step 5: Uroporphyrinogen III <=> Coproporphyrinogen III. Uroporphyrinogen III <=> Coproporphyrinogen III + 4 CO2 (R03197, EC 4.1.1.37). Catalysed by uroporphyrinogen decarboxylase: UROD (105297120).
Step 6: Coproporphyrinogen III <=> Protoporphyrinogen IX. Coproporphyrinogen III + Oxygen <=> Protoporphyrinogen IX + 2 CO2 + 2 H2O (R03220, EC 1.3.3.3). Catalysed by coproporphyrinogen III oxidase: CPOX (105309127).
Step 7: Protoporphyrinogen IX <=> Protoporphyrin. Protoporphyrinogen IX + 3 Oxygen <=> Protoporphyrin + 3 Hydrogen peroxide (R03222, EC 1.3.3.4). Catalysed by protoporphyrinogen/coproporphyrinogen III oxidase: PPOX (105303394).
Step 8: Protoporphyrin <=> Heme. Protoporphyrin + Fe2+ <=> Heme + 2 H+ (R00310, EC 4.98.1.1). Catalysed by protoporphyrin/coproporphyrin ferrochelatase: FECH (105292763).

beta-Oxidation, peroxisome, tri/dihydroxycholestanoyl-CoA => choloyl/chenodeoxycholoyl-CoA (module M00862, complete in this genome)
Step 1: (25S)-3alpha,7alpha,12alpha-Trihydroxy-5beta-cholestan-26-oyl-CoA <=> (24E)-3alpha,7alpha,12alpha-Trihydroxy-5beta-cholest-24-enoyl-CoA. (25S)-3alpha,7alpha,12alpha-Trihydroxy-5beta-cholestan-26-oyl-CoA + Acceptor <=> (24E)-3alpha,7alpha,12alpha-Trihydroxy-5beta-cholest-24-enoyl-CoA + Reduced acceptor (R08735, EC 1.17.99.3). Catalysed by 3alpha,7alpha,12alpha-trihydroxy-5beta-cholestanoyl-CoA 24-hydroxylase: ACOX2 (105299837).
Step 2: (24E)-3alpha,7alpha,12alpha-Trihydroxy-5beta-cholest-24-enoyl-CoA <=> (24R,25R)-3alpha,7alpha,12alpha,24-Tetrahydroxy-5beta-cholestanoyl-CoA. (24R,25R)-3alpha,7alpha,12alpha,24-Tetrahydroxy-5beta-cholestanoyl-CoA <=> (24E)-3alpha,7alpha,12alpha-Trihydroxy-5beta-cholest-24-enoyl-CoA + H2O (R04813, EC 4.2.1.107). Catalysed by (3R)-3-hydroxyacyl-CoA dehydrogenase / 3a,7a,12a-trihydroxy-5b-cholest-24-enoyl-CoA hydratase / enoyl-CoA hydratase 2: HSD17B4.
Step 3: (24R,25R)-3alpha,7alpha,12alpha,24-Tetrahydroxy-5beta-cholestanoyl-CoA <=> 3alpha,7alpha,12alpha-Trihydroxy-5beta-24-oxocholestanoyl-CoA. (24R,25R)-3alpha,7alpha,12alpha,24-Tetrahydroxy-5beta-cholestanoyl-CoA + NAD+ <=> 3alpha,7alpha,12alpha-Trihydroxy-5beta-24-oxocholestanoyl-CoA + NADH + H+ (R04812, EC 1.1.1.-). Catalysed by (3R)-3-hydroxyacyl-CoA dehydrogenase / 3a,7a,12a-trihydroxy-5b-cholest-24-enoyl-CoA hydratase / enoyl-CoA hydratase 2: HSD17B4.
Step 4: 3alpha,7alpha,12alpha-Trihydroxy-5beta-24-oxocholestanoyl-CoA <=> Choloyl-CoA. Propanoyl-CoA + Choloyl-CoA <=> CoA + 3alpha,7alpha,12alpha-Trihydroxy-5beta-24-oxocholestanoyl-CoA (R03719, EC 2.3.1.176). Catalysed by sterol carrier protein 2: SCP2.
Step 5: New starting compound: (25S)-3alpha,7alpha-Dihydroxy-5beta-cholestanoyl-CoA <=> (24E)-3alpha,7alpha-Dihydroxy-5beta-cholest-24-enoyl-CoA. (25S)-3alpha,7alpha-Dihydroxy-5beta-cholestanoyl-CoA + Acceptor <=> (24E)-3alpha,7alpha-Dihydroxy-5beta-cholest-24-enoyl-CoA + Reduced acceptor (R08740, EC 1.17.99.3). Catalysed by 3alpha,7alpha,12alpha-trihydroxy-5beta-cholestanoyl-CoA 24-hydroxylase: ACOX2.
Step 6: (24E)-3alpha,7alpha-Dihydroxy-5beta-cholest-24-enoyl-CoA <=> (24R,25R)-3alpha,7alpha,24-Trihydroxy-5beta-cholestanoyl-CoA. (24E)-3alpha,7alpha-Dihydroxy-5beta-cholest-24-enoyl-CoA + H2O <=> (24R,25R)-3alpha,7alpha,24-Trihydroxy-5beta-cholestanoyl-CoA (R04809, EC 4.2.1.107). Catalysed by (3R)-3-hydroxyacyl-CoA dehydrogenase / 3a,7a,12a-trihydroxy-5b-cholest-24-enoyl-CoA hydratase / enoyl-CoA hydratase 2: HSD17B4.
Step 7: (24R,25R)-3alpha,7alpha,24-Trihydroxy-5beta-cholestanoyl-CoA <=> 3alpha,7alpha-Dihydroxy-5beta-24-oxocholestanoyl-CoA. (24R,25R)-3alpha,7alpha,24-Trihydroxy-5beta-cholestanoyl-CoA + NAD+ <=> 3alpha,7alpha-Dihydroxy-5beta-24-oxocholestanoyl-CoA + NADH + H+ (R04810, EC 1.1.1.-). Catalysed by (3R)-3-hydroxyacyl-CoA dehydrogenase / 3a,7a,12a-trihydroxy-5b-cholest-24-enoyl-CoA hydratase / enoyl-CoA hydratase 2: HSD17B4.
Step 8: 3alpha,7alpha-Dihydroxy-5beta-24-oxocholestanoyl-CoA <=> Chenodeoxycholoyl-CoA. Propanoyl-CoA + Chenodeoxycholoyl-CoA <=> CoA + 3alpha,7alpha-Dihydroxy-5beta-24-oxocholestanoyl-CoA (R04811, EC 2.3.1.176). Catalysed by sterol carrier protein 2: SCP2.

NAD biosynthesis, tryptophan => quinolinate => NAD (module M00912, complete in this genome)
Step 1: L-Tryptophan <=> L-Formylkynurenine. L-Tryptophan + Oxygen <=> L-Formylkynurenine (R00678, EC 1.13.11.11, 1.13.11.52). Catalysed by tryptophan 2,3-dioxygenase: TDO2 (105292198); indoleamine 2,3-dioxygenase: IDO1 (105300415), IDO2 (105300983).
Step 2: L-Formylkynurenine <=> L-Kynurenine. L-Formylkynurenine + H2O <=> Formate + L-Kynurenine (R01959, EC 3.5.1.9). Catalysed by arylformamidase: AFMID (105293398).
Step 3: L-Kynurenine <=> 3-Hydroxy-L-kynurenine. L-Kynurenine + Oxygen + NADPH + H+ <=> 3-Hydroxy-L-kynurenine + NADP+ + H2O (R01960, EC 1.14.13.9). Catalysed by kynurenine 3-monooxygenase: KMO (105305415).
Step 4: 3-Hydroxy-L-kynurenine <=> 3-Hydroxyanthranilate. 3-Hydroxy-L-kynurenine + H2O <=> 3-Hydroxyanthranilate + L-Alanine (R02668, EC 3.7.1.3). Catalysed by kynureninase: KYNU (105288329).
Step 5: 3-Hydroxyanthranilate <=> 2-Amino-3-carboxymuconate semialdehyde. 3-Hydroxyanthranilate + Oxygen <=> 2-Amino-3-carboxymuconate semialdehyde (R02665, EC 1.13.11.6). Catalysed by 3-hydroxyanthranilate 3,4-dioxygenase: HAAO (105292935).
Step 6: 2-Amino-3-carboxymuconate semialdehyde <=> Quinolinate. Quinolinate + H2O <=> 2-Amino-3-carboxymuconate semialdehyde (R04293). Non-enzymatic.
Step 7: Quinolinate <=> Nicotinate D-ribonucleotide. Nicotinate D-ribonucleotide + Diphosphate + CO2 <=> Quinolinate + 5-Phospho-alpha-D-ribose 1-diphosphate (R03348, EC 2.4.2.19). Catalysed by nicotinate-nucleotide pyrophosphorylase (carboxylating): QPRT (105304598).
Step 8: Nicotinate D-ribonucleotide <=> Deamino-NAD+. ATP + Nicotinate D-ribonucleotide <=> Diphosphate + Deamino-NAD+ (R03005, EC 2.7.7.1, 2.7.7.18). Catalysed by nicotinamide mononucleotide adenylyltransferase: NMNAT3 (105290365), NMNAT2 (105292868), NMNAT1 (105294386).
Step 9: Deamino-NAD+ <=> NAD+. ATP + Deamino-NAD+ + L-Glutamine + H2O <=> AMP + Diphosphate + NAD+ + L-Glutamate (R00257, EC 6.3.5.1). Catalysed by NAD+ synthase (glutamine-hydrolysing): 105299517, 105309990.

C19-Steroid hormone biosynthesis (androgen backdoor pathway), pregnenolone => androsterone => dihydrotestosterone (module M00977, complete in this genome)
Step 1: Pregnenolone <=> 17alpha-Hydroxypregnenolone. Pregnenolone + [Reduced NADPH---hemoprotein reductase] + Oxygen <=> 17alpha-Hydroxypregnenolone + [Oxidized NADPH---hemoprotein reductase] + H2O (R03783, EC 1.14.14.19). Catalysed by steroid 17alpha-monooxygenase / 17alpha-hydroxyprogesterone deacetylase: 105309652.
Step 2: 17alpha-Hydroxypregnenolone <=> 17alpha-Hydroxyprogesterone. 17alpha-Hydroxypregnenolone + NAD+ <=> 17alpha-Hydroxyprogesterone + NADH + H+ (R03327, EC 1.1.1.145, 5.3.3.1). Catalysed by 3beta-hydroxy-Delta5-steroid dehydrogenase / steroid Delta-isomerase: 105296358.
Step 3: 17alpha-Hydroxyprogesterone <=> 5alpha-Pregnan-17alpha-ol-3,20-dione. 5alpha-Pregnan-17alpha-ol-3,20-dione + NADP+ <=> 17alpha-Hydroxyprogesterone + NADPH + H+ (R13215, EC 1.3.1.22). Catalysed by 3-oxo-5-alpha-steroid 4-dehydrogenase 1: SRD5A1 (111731567).
Step 4: 5alpha-Pregnan-17alpha-ol-3,20-dione <=> 5alpha-Pregnane-3alpha,17alpha-diol-20-one. 5alpha-Pregnan-17alpha-ol-3,20-dione + NADH + H+ <=> 5alpha-Pregnane-3alpha,17alpha-diol-20-one + NAD+ (R13216, EC 1.1.1.239). Catalysed by 17beta-estradiol 17-dehydrogenase / all-trans-retinol dehydrogenase (NAD+) / 3alpha(17beta)-hydroxysteroid dehydrogenase (NAD+): 105302561.
Step 5: 5alpha-Pregnane-3alpha,17alpha-diol-20-one <=> Androsterone. 5alpha-Pregnane-3alpha,17alpha-diol-20-one + [Reduced NADPH---hemoprotein reductase] + Oxygen <=> Androsterone + Acetate + [Oxidized NADPH---hemoprotein reductase] + H2O (R13218, EC 1.14.14.32). Catalysed by steroid 17alpha-monooxygenase / 17alpha-hydroxyprogesterone deacetylase: 105309652.
Step 6: Androsterone <=> Androstan-3alpha,17beta-diol. Androstan-3alpha,17beta-diol + NAD+ <=> Androsterone + NADH + H+ (R13039, EC 1.1.1.51, 1.1.1.-). Catalysed by aldo-keto reductase family 1 member C3: 105299187; hydroxysteroid 17beta dehydrogenase 11: HSD17B11 (105289578). Alternatively: Androsterone + NADPH + H+ <=> Androstan-3alpha,17beta-diol + NADP+ (R13219, EC 1.1.1.51, 1.1.1.64). Catalysed by aldo-keto reductase family 1 member C3: 105299187; testosterone 17beta-dehydrogenase (NADP+): HSD17B3 (105307836).
Step 7: Androstan-3alpha,17beta-diol <=> Dihydrotestosterone. Androstan-3alpha,17beta-diol + NAD+ <=> Dihydrotestosterone + NADH + H+ (R04330, EC 1.1.1.239, 1.1.1.-). Catalysed by 17beta-estradiol 17-dehydrogenase / all-trans-retinol dehydrogenase (NAD+) / 3alpha(17beta)-hydroxysteroid dehydrogenase (NAD+): 105302561; 11-cis-retinol dehydrogenase / 3alpha-hydroxysteroid dehydrogenase: RDH5 (105302612); retinol dehydrogenase / 3alpha-hydroxysteroid dehydrogenase: DHRS9 (105290733).

Ubiquinone biosynthesis, eukaryotes, 4-hydroxybenzoate + polyprenyl-PP => ubiquinone (module M00128, complete in this genome)
Step 1: 4-Hydroxybenzoate + all-trans-Polyprenyl diphosphate <=> 4-Hydroxy-3-polyprenylbenzoate. all-trans-Polyprenyl diphosphate + 4-Hydroxybenzoate <=> 4-Hydroxy-3-polyprenylbenzoate + Diphosphate (R05000, EC 2.5.1.39). Catalysed by 4-hydroxybenzoate polyprenyltransferase: COQ2 (105289596).
Step 2: 4-Hydroxy-3-polyprenylbenzoate <=> 3,4-Dihydroxy-5-polyprenylbenzoate. 4-Hydroxy-3-polyprenylbenzoate + 2 Reduced [2Fe-2S] ferredoxin + Oxygen + 2 H+ <=> 3,4-Dihydroxy-5-polyprenylbenzoate + 2 Oxidized [2Fe-2S] ferredoxin + H2O (R08770, EC 1.14.15.45). Catalysed by 4-hydroxy-3-polyprenylbenzoate 5-hydroxylase / 2-methoxy-6-polyprenylphenol 4-hydroxylase: COQ6 (105299240).
Step 3: 3,4-Dihydroxy-5-polyprenylbenzoate <=> 3-Methoxy-4-hydroxy-5-polyprenylbenzoate. 3,4-Dihydroxy-5-polyprenylbenzoate + S-Adenosyl-L-methionine <=> 3-Methoxy-4-hydroxy-5-polyprenylbenzoate + S-Adenosyl-L-homocysteine (R08771, EC 2.1.1.114). Catalysed by polyprenyldihydroxybenzoate methyltransferase / 3-demethylubiquinol 3-O-methyltransferase: COQ3 (105292500).
Step 4: 3-Methoxy-4-hydroxy-5-polyprenylbenzoate <=> 2-Polyprenyl-6-methoxyphenol. 3-Methoxy-4-hydroxy-5-polyprenylbenzoate <=> 2-Polyprenyl-6-methoxyphenol + CO2 (R08772, EC 4.1.1.130). Catalysed by 4-hydroxy-3-methoxy-5-polyprenylbenzoate decarboxylase: COQ4 (105294817).
Step 5: 2-Polyprenyl-6-methoxyphenol <=> 2-Methoxy-6-all-trans-polyprenyl-1,4-benzoquinol. 2-Polyprenyl-6-methoxyphenol + 2 Reduced [2Fe-2S] ferredoxin + Oxygen + 2 H+ <=> 2-Methoxy-6-all-trans-polyprenyl-1,4-benzoquinol + 2 Oxidized [2Fe-2S] ferredoxin + H2O (R13426, EC 1.14.15.46). Catalysed by 4-hydroxy-3-polyprenylbenzoate 5-hydroxylase / 2-methoxy-6-polyprenylphenol 4-hydroxylase: COQ6.
Step 6: 2-Methoxy-6-all-trans-polyprenyl-1,4-benzoquinol <=> 5-Methoxy-2-methyl-3-(all-trans-polyprenyl)benzene-1,4-diol. S-Adenosyl-L-methionine + 2-Methoxy-6-all-trans-polyprenyl-1,4-benzoquinol <=> S-Adenosyl-L-homocysteine + 5-Methoxy-2-methyl-3-(all-trans-polyprenyl)benzene-1,4-diol (R09737, EC 2.1.1.201). Catalysed by 2-methoxy-6-polyprenyl-1,4-benzoquinol methylase: COQ5 (105289280).
Step 7: 5-Methoxy-2-methyl-3-(all-trans-polyprenyl)benzene-1,4-diol => 2-Polyprenyl-3-methyl-6-methoxy-1,4-benzoquinone. Reaction R13456. No gene is listed for this step.
Step 8: 2-Polyprenyl-3-methyl-6-methoxy-1,4-benzoquinone <=> 2-Polyprenyl-3-methyl-5-hydroxy-6-methoxy-1,4-benzoquinone. 2-Polyprenyl-3-methyl-6-methoxy-1,4-benzoquinone + NADH + Oxygen <=> 2-Polyprenyl-3-methyl-5-hydroxy-6-methoxy-1,4-benzoquinone + NAD+ + H2O (R13408, EC 1.14.13.253). Catalysed by 3-demethoxyubiquinone 3-hydroxylase (NADH): COQ7 (105303732).
Step 9: 2-Polyprenyl-3-methyl-5-hydroxy-6-methoxy-1,4-benzoquinone <=> Ubiquinone. 2-Polyprenyl-3-methyl-5-hydroxy-6-methoxy-1,4-benzoquinone + S-Adenosyl-L-methionine <=> Ubiquinone + S-Adenosyl-L-homocysteine (R08781, EC 2.1.1.64). Catalysed by polyprenyldihydroxybenzoate methyltransferase / 3-demethylubiquinol 3-O-methyltransferase: COQ3.

Tryptophan metabolism, tryptophan => kynurenine => 2-aminomuconate (module M00038, complete in this genome)
Step 1: L-Tryptophan <=> L-Formylkynurenine. Reaction R00678 (TDO2, IDO1, IDO2), as in step 1 of module M00912.
Step 2: L-Formylkynurenine <=> L-Kynurenine. Reaction R01959 (AFMID), as in step 2 of module M00912.
Step 3: L-Kynurenine <=> 3-Hydroxy-L-kynurenine. Reaction R01960 (KMO), as in step 3 of module M00912.
Step 4: 3-Hydroxy-L-kynurenine <=> 3-Hydroxyanthranilate. Reaction R02668 (KYNU), as in step 4 of module M00912.
Step 5: 3-Hydroxyanthranilate <=> 2-Amino-3-carboxymuconate semialdehyde. Reaction R02665 (HAAO), as in step 5 of module M00912.
